Pyrimidine metabolism in Bacteroides ovatus
Subsystem of Bacteroides_ovatus (ChildrenGutMicrobialGEMs), a genome-scale metabolic model of Bacteroides ovatus. It holds 43 reactions.

1. ATP:nucleoside-diphosphate phosphatransferase (rxn01678), EC 2.7.4.6
   ATP + dUDP <=> ADP + dUTP  (cyrosol)

2. dUTP nucleotidohydrolase (rxn01519), EC 3.6.1.19
   H2O + dUTP => PPi + dUMP  (cyrosol)

3. ATP:deoxyuridine 5'-phosphotransferase (rxn01518), EC 2.7.1.21
   ATP + Deoxyuridine <=> ADP + dUMP  (cyrosol)

4. 5,10-Methylenetetrahydrofolate:dUMP C-methyltransferase (rxn01520), EC 2.1.1.45
   dUMP + 5-10-Methylenetetrahydrofolate => dTMP + Dihydrofolate  (cyrosol)

5. ATP:thymidine 5'-phosphotransferase (rxn01143), EC 2.7.1.21
   ATP + Thymidine <=> ADP + dTMP  (cyrosol)

6. Thymidylate 5'-phosphohydrolase (rxn01145), EC 3.1.3.35
   H2O + dTMP => H+ + Phosphate + Thymidine  (cyrosol)

7. ATP:dTMP phosphotransferase (rxn01513), EC 2.7.4.12
   ATP + dTMP => ADP + dTDP  (cyrosol)
   Genes: unknown gene

8. ATP:nucleoside-diphosphate phosphatransferase (rxn01512), EC 2.7.4.6
   ATP + dTDP <=> ADP + TTP  (cyrosol)

9. 5'-nucleotidase (dUMP) (rxn01521), EC 3.1.3.5
   H2O + dUMP => H+ + Phosphate + Deoxyuridine  (cyrosol)

10. deoxyuridine:orthophosphate 2-deoxy-D-ribosyltransferase (rxn01799), EC 2.4.2.1
   H+ + Phosphate + Deoxyuridine <=> deoxyribose-1-phosphate + Uracil  (cyrosol)

11. UMP:pyrophosphate phosphoribosyltransferase (rxn00711), EC 2.4.2.9
   PPi + UMP <=> PRPP + Uracil  (cyrosol)

12. Uracil hydro-lyase (adding D-ribose 5-phosphate) (rxn00776), EC 4.2.1.70
   ribose-5-phosphate + Uracil => H2O + Pseudouridine 5'-phosphate  (cyrosol)

13. Orotidine-5'-phosphate:pyrophosphate phosphoribosyltransferase (rxn01362), EC 2.4.2.10
   PRPP + Orotate => PPi + Orotidylic acid  (cyrosol)

14. Orotidine-5'-phosphate carboxy-lyase (rxn00710), EC 4.1.1.23
   H+ + Orotidylic acid => CO2 + UMP  (cyrosol)

15. Uridine 5'-monophosphate phosphohydrolase (rxn00708), EC 3.1.3.5
   H2O + UMP => H+ + Phosphate + Uridine  (cyrosol)

16. Cytidine aminohydrolase (rxn01368), EC 3.5.4.5
   H+ + H2O + Cytidine <=> NH3 + Uridine  (cyrosol)

17. ITP:uridine 5'-phosphotransferase (rxn00715), EC 2.7.1.48
   Uridine + ITP <=> UMP + IDP  (cyrosol)

18. ITP:cytidine 5'-phosphotransferase (rxn00707), EC 2.7.1.48
   Cytidine + ITP <=> CMP + IDP  (cyrosol)

19. ATP:uridine 5'-phosphotransferase (rxn00709), EC 2.7.1.48
   ATP + Uridine <=> ADP + UMP  (cyrosol)

20. GTP:uridine 5'-phosphotransferase (rxn00713), EC 2.7.1.48
   GTP + Uridine <=> GDP + UMP  (cyrosol)

21. 2',3'-Cyclic CMP 3'-nucleotidohydrolase (rxn02762), EC 3.1.4.16
   H2O + 2',3'-Cyclic CMP => 3'-CMP  (cyrosol)

22. ATP:nucleoside-diphosphate phosphatransferase (rxn00117), EC 2.7.4.6
   ATP + UDP <=> ADP + UTP  (cyrosol)

23. UTP:ammonia ligase(ADP-forming) (rxn00410), EC 6.3.4.2
   ATP + NH3 + UTP <=> 2 H+ + ADP + Phosphate + CTP  (cyrosol)

24. ATP:nucleoside-diphosphate phosphatransferase (rxn00409), EC 2.7.4.6
   ATP + CDP <=> ADP + CTP  (cyrosol)

25. Ribonucleotide reductase: CTP (rxn05235), EC 1.17.4.2
   trdrd + CTP => trdox + H2O + dCTP  (cyrosol)

26. ATP:nucleoside-diphosphate phosphatransferase (rxn01673), EC 2.7.4.6
   ATP + dCDP <=> ADP + dCTP  (cyrosol)

27. TRDR (rxn05289), EC 1.6.4.5
   H+ + trdox + NADPH <=> trdrd + NADP  (cyrosol)

28. Ribonucleotide reductase: UTP (rxn05236), EC 1.17.4.2
   trdrd + UTP => trdox + H2O + dUTP  (cyrosol)

29. UTP:cytidine 5'-phosphotransferase (rxn00368), EC 2.7.1.48
   Cytidine + UTP <=> CMP + UDP  (cyrosol)

30. UTP:ammonia ligase(ADP-forming) (rxn00412), EC 6.3.4.2
   ATP + H2O + L-Glutamine + UTP => 2 H+ + ADP + Phosphate + CTP + L-Glutamate  (cyrosol)

31. ATP:CMP phosphotransferase (rxn01219), EC 2.7.4.14
   ATP + dCMP <=> ADP + dCDP  (cyrosol)

32. (S)-Dihydroorotate:oxygen oxidoreductase (rxn01360), EC 1.3.3.1
   O2 + S-Dihydroorotate => H2O2 + Orotate  (cyrosol)

33. Cytidine-5'-monophosphate phosphohydrolase (rxn00363), EC 3.1.3.5
   H2O + CMP => H+ + Cytidine + Phosphate  (cyrosol)

34. GTP:cytidine 5'-phosphotransferase (rxn00369), EC 2.7.1.-
   Cytidine + GTP <=> CMP + GDP  (cyrosol)

35. ATP:cytidine 5'-phosphotransferase (rxn00365), EC 2.7.1.-
   ATP + Cytidine <=> ADP + CMP  (cyrosol)

36. ATP:CMP phosphotransferase (rxn00364), EC 2.7.4.14
   ATP + CMP <=> ADP + CDP  (cyrosol)

37. 2',3'-Cyclic UMP 3'-nucleotidohydrolase (rxn02522), EC 3.1.4.16
   H2O + 2',3'-Cyclic UMP => 3'-UMP  (cyrosol)

38. 2'-Deoxycytidine 5'-monophosphate phosphohydrolase (rxn01218), EC 3.1.3.-
   H2O + dCMP => H+ + Phosphate + Deoxycytidine  (cyrosol)

39. Deoxycytidine aminohydrolase (rxn01800), EC 3.5.4.14
   H+ + H2O + Deoxycytidine => NH3 + Deoxyuridine  (cyrosol)

40. (S)-Dihydroorotate amidohydrolase (rxn01465), EC 3.5.2.3
   H2O + S-Dihydroorotate <=> H+ + N-Carbamoyl-L-aspartate  (cyrosol)

41. Carbon-dioxide:L-glutamine amido-ligase (ADP-forming, (rxn00414), EC 6.3.5.5
   2 ATP + H2O + H2CO3 + L-Glutamine => H+ + 2 ADP + Phosphate + L-Glutamate + Carbamoylphosphate  (cyrosol)

42. Carbamoyl-phosphate:L-aspartate carbamoyltransferase (rxn01018), EC 2.1.3.2
   L-Aspartate + Carbamoylphosphate => 2 H+ + Phosphate + N-Carbamoyl-L-aspartate  (cyrosol)

43. dCMP aminohydrolase (rxn01217), EC 3.5.4.12
   H+ + H2O + dCMP => NH3 + dUMP  (cyrosol)